Arachidonic acid metabolism in Homo sapiens
Subsystem of blankName (saracardoso/Metabolic_Models), a genome-scale metabolic model of Homo sapiens. It holds 118 reactions and 107 genes.

1. MAR00931, EC 1.14.14.1
   arachidonate + H+ + NADPH + O2 -> 7-HETE + H2O + NADP+  (cytosol)
   Genes: CYP3A43 or CYP2D6 or CYP3A5 or CYP2C18 or CYP2E1 or CYP2J2 or CYP19A1 or CYP1B1 or CYP2C9 or CYP2C8 or CYP1A1 or CYP1A2 or CYP4B1 or CYP2U1 or CYP3A4 or CYP3A7 or CYP2C19 or CYP2S1 or CYP4F11 or CYP4Z1 or CYP4F12 or CYP4X1 or CYP4F8 or CYP2B6 or CYP2F1 or CYP2A13 or CYP2A7 or CYP2A6 or CYP3A7-CYP3A51P

2. MAR00932, EC 1.14.14.1
   arachidonate + H+ + NADPH + O2 -> 8-HETE + H2O + NADP+  (cytosol)
   Genes: CYP3A43 or CYP2D6 or CYP3A5 or CYP2C18 or CYP2E1 or CYP2J2 or CYP19A1 or CYP1B1 or CYP2C9 or CYP2C8 or CYP1A1 or CYP1A2 or CYP4B1 or CYP2U1 or CYP3A4 or CYP3A7 or CYP2C19 or CYP2S1 or CYP4F11 or CYP4Z1 or CYP4F12 or CYP4X1 or CYP4F8 or CYP2B6 or CYP2F1 or CYP2A13 or CYP2A7 or CYP2A6 or CYP3A7-CYP3A51P

3. MAR00933, EC 1.14.14.1
   arachidonate + H+ + NADPH + O2 -> 9-HETE + H2O + NADP+  (cytosol)
   Genes: CYP3A43 or CYP2D6 or CYP3A5 or CYP2C18 or CYP2E1 or CYP2J2 or CYP19A1 or CYP1B1 or CYP2C9 or CYP2C8 or CYP1A1 or CYP1A2 or CYP4B1 or CYP2U1 or CYP3A4 or CYP3A7 or CYP2C19 or CYP2S1 or CYP4F11 or CYP4Z1 or CYP4F12 or CYP4X1 or CYP4F8 or CYP2B6 or CYP2F1 or CYP2A13 or CYP2A7 or CYP2A6 or CYP3A7-CYP3A51P

4. MAR00934, EC 1.14.14.1
   arachidonate + H+ + NADPH + O2 -> 10-HETE + H2O + NADP+  (cytosol)
   Genes: CYP3A43 or CYP2D6 or CYP3A5 or CYP2C18 or CYP2E1 or CYP2J2 or CYP19A1 or CYP1B1 or CYP2C9 or CYP2C8 or CYP1A1 or CYP1A2 or CYP4B1 or CYP2U1 or CYP3A4 or CYP3A7 or CYP2C19 or CYP2S1 or CYP4F11 or CYP4Z1 or CYP4F12 or CYP4X1 or CYP4F8 or CYP2B6 or CYP2F1 or CYP2A13 or CYP2A7 or CYP2A6 or CYP3A7-CYP3A51P Closed in the default model.

5. MAR00935, EC 1.14.14.1
   arachidonate + H+ + NADPH + O2 -> 11-HETE + H2O + NADP+  (cytosol)
   Genes: CYP3A43 or CYP2D6 or CYP3A5 or CYP2C18 or CYP2E1 or CYP2J2 or CYP19A1 or CYP1B1 or CYP2C9 or CYP2C8 or CYP1A1 or CYP1A2 or CYP4B1 or CYP2U1 or CYP3A4 or CYP3A7 or CYP2C19 or CYP2S1 or CYP4F11 or CYP4Z1 or CYP4F12 or CYP4X1 or CYP4F8 or CYP2B6 or CYP2F1 or CYP2A13 or CYP2A7 or CYP2A6 or CYP3A7-CYP3A51P

6. MAR00936, EC 1.14.14.1
   arachidonate + H+ + NADPH + O2 -> 13-HETE + H2O + NADP+  (cytosol)
   Genes: CYP3A43 or CYP2D6 or CYP3A5 or CYP2C18 or CYP2E1 or CYP2J2 or CYP19A1 or CYP1B1 or CYP2C9 or CYP2C8 or CYP1A1 or CYP1A2 or CYP4B1 or CYP2U1 or CYP3A4 or CYP3A7 or CYP2C19 or CYP2S1 or CYP4F11 or CYP4Z1 or CYP4F12 or CYP4X1 or CYP4F8 or CYP2B6 or CYP2F1 or CYP2A13 or CYP2A7 or CYP2A6 or CYP3A7-CYP3A51P

7. MAR00937, EC 1.14.14.1
   arachidonate + H+ + NADPH + O2 -> 16(R)-HETE + H2O + NADP+  (cytosol)
   Genes: CYP3A43 or CYP2D6 or CYP3A5 or CYP2C18 or CYP2E1 or CYP2J2 or CYP19A1 or CYP1B1 or CYP2C9 or CYP2C8 or CYP1A1 or CYP1A2 or CYP4B1 or CYP2U1 or CYP3A4 or CYP3A7 or CYP2C19 or CYP2S1 or CYP4F11 or CYP4Z1 or CYP4F12 or CYP4X1 or CYP4F8 or CYP2B6 or CYP2F1 or CYP2A13 or CYP2A7 or CYP2A6

8. MAR00938, EC 1.14.14.1
   arachidonate + H+ + NADPH + O2 -> 17-HETE + H2O + NADP+  (cytosol)
   Genes: CYP3A43 or CYP2D6 or CYP3A5 or CYP2C18 or CYP2E1 or CYP2J2 or CYP19A1 or CYP1B1 or CYP2C9 or CYP2C8 or CYP1A1 or CYP1A2 or CYP4B1 or CYP2U1 or CYP3A4 or CYP3A7 or CYP2C19 or CYP2S1 or CYP4F11 or CYP4Z1 or CYP4F12 or CYP4X1 or CYP4F8 or CYP2B6 or CYP2F1 or CYP2A13 or CYP2A7 or CYP2A6 or CYP3A7-CYP3A51P

9. MAR00939, EC 1.14.14.1
   arachidonate + H+ + NADPH + O2 -> 18-HETE + H2O + NADP+  (cytosol)
   Genes: CYP3A43 or CYP2D6 or CYP3A5 or CYP2C18 or CYP2E1 or CYP2J2 or CYP19A1 or CYP1B1 or CYP2C9 or CYP2C8 or CYP1A1 or CYP1A2 or CYP4B1 or CYP2U1 or CYP3A4 or CYP3A7 or CYP2C19 or CYP2S1 or CYP4F11 or CYP4Z1 or CYP4F12 or CYP4X1 or CYP4F8 or CYP2B6 or CYP2F1 or CYP2A13 or CYP2A7 or CYP2A6 or CYP3A7-CYP3A51P

10. MAR00940, EC 1.14.14.1
   arachidonate + H+ + NADPH + O2 -> 19(S)-HETE + H2O + NADP+  (cytosol)
   Genes: CYP3A43 or CYP2D6 or CYP3A5 or CYP2C18 or CYP2E1 or CYP2J2 or CYP19A1 or CYP1B1 or CYP2C9 or CYP2C8 or CYP1A1 or CYP1A2 or CYP4B1 or CYP2U1 or CYP3A4 or CYP3A7 or CYP2C19 or CYP2S1 or CYP4F11 or CYP4Z1 or CYP4F12 or CYP4X1 or CYP4F8 or CYP2B6 or CYP2F1 or CYP2A13 or CYP2A7 or CYP2A6

11. MAR00941, EC 1.14.15.3
   arachidonate + H+ + NADPH + O2 -> 20-hydroxy-arachidonate + H2O + NADP+  (cytosol)
   Genes: CYP4A22 or CYP4A11 Closed in the default model.

12. MAR00942, EC 1.14.14.1
   arachidonate + H+ + NADPH + O2 -> 5,6-EET + H2O + NADP+  (cytosol)
   Genes: CYP3A43 or CYP2D6 or CYP3A5 or CYP2C18 or CYP2E1 or CYP2J2 or CYP19A1 or CYP1B1 or CYP2C9 or CYP2C8 or CYP1A1 or CYP1A2 or CYP4B1 or CYP2U1 or CYP3A4 or CYP3A7 or CYP2C19 or CYP2S1 or CYP4F11 or CYP4Z1 or CYP4F12 or CYP4X1 or CYP4F8 or CYP2B6 or CYP2F1 or CYP2A13 or CYP2A7 or CYP2A6 Closed in the default model.

13. MAR00945, EC 3.3.2.9, 3.3.2.10
   5,6-EET + H2O -> 5,6-DHET  (cytosol)
   Genes: EPHX2 or EPHX1

14. MAR00943, EC 1.14.14.1
   arachidonate + FADH2 + O2 -> 5,6-EET + FAD + H2O  (cytosol)
   Genes: CYP3A43 or CYP2D6 or CYP3A5 or CYP2C18 or CYP2E1 or CYP2J2 or CYP19A1 or CYP1B1 or CYP2C9 or CYP2C8 or CYP1A1 or CYP1A2 or CYP4B1 or CYP2U1 or CYP3A4 or CYP3A7 or CYP2C19 or CYP2S1 or CYP4F11 or CYP4Z1 or CYP4F12 or CYP4X1 or CYP4F8 or CYP2B6 or CYP2F1 or CYP2A13 or CYP2A7 or CYP2A6 or CYP3A7-CYP3A51P
   Evidence: PMID 8651708 Closed in the default model.

15. MAR00944, EC 1.14.14.1
   arachidonate + FADH2 + O2 -> 5,6-EET + FAD + H2O  (endoplasmic reticulum)
   Genes: CYP3A43 or CYP2D6 or CYP3A5 or CYP2C18 or CYP2E1 or CYP2J2 or CYP19A1 or CYP1B1 or CYP2C9 or CYP2C8 or CYP1A1 or CYP1A2 or CYP4B1 or CYP2U1 or CYP3A4 or CYP3A7 or CYP2C19 or CYP2S1 or CYP4F11 or CYP4Z1 or CYP4F12 or CYP4X1 or CYP4F8 or CYP2B6 or CYP2F1 or CYP2A13 or CYP2A7 or CYP2A6 or CYP3A7-CYP3A51P
   Evidence: PMID 8651708

16. MAR00946, EC 1.14.14.1
   arachidonate + H+ + NADPH + O2 -> 8,9-EET + H2O + NADP+  (cytosol)
   Genes: CYP3A43 or CYP2D6 or CYP3A5 or CYP2C18 or CYP2E1 or CYP2J2 or CYP19A1 or CYP1B1 or CYP2C9 or CYP2C8 or CYP1A1 or CYP1A2 or CYP4B1 or CYP2U1 or CYP3A4 or CYP3A7 or CYP2C19 or CYP2S1 or CYP4F11 or CYP4Z1 or CYP4F12 or CYP4X1 or CYP4F8 or CYP2B6 or CYP2F1 or CYP2A13 or CYP2A7 or CYP2A6 Closed in the default model.

17. MAR00949, EC 3.3.2.9, 3.3.2.10
   8,9-EET + H2O -> 8,9-DHET  (cytosol)
   Genes: EPHX2 or EPHX1

18. MAR00947, EC 1.14.14.1
   arachidonate + FADH2 + O2 -> 8,9-EET + FAD + H2O  (cytosol)
   Genes: CYP3A43 or CYP2D6 or CYP3A5 or CYP2C18 or CYP2E1 or CYP2J2 or CYP19A1 or CYP1B1 or CYP2C9 or CYP2C8 or CYP1A1 or CYP1A2 or CYP4B1 or CYP2U1 or CYP3A4 or CYP3A7 or CYP2C19 or CYP2S1 or CYP4F11 or CYP4Z1 or CYP4F12 or CYP4X1 or CYP4F8 or CYP2B6 or CYP2F1 or CYP2A13 or CYP2A7 or CYP2A6 or CYP3A7-CYP3A51P
   Evidence: PMID 8651708 Closed in the default model.

19. MAR00948, EC 1.14.14.1
   arachidonate + FADH2 + O2 -> 8,9-EET + FAD + H2O  (endoplasmic reticulum)
   Genes: CYP3A43 or CYP2D6 or CYP3A5 or CYP2C18 or CYP2E1 or CYP2J2 or CYP19A1 or CYP1B1 or CYP2C9 or CYP2C8 or CYP1A1 or CYP1A2 or CYP4B1 or CYP2U1 or CYP3A4 or CYP3A7 or CYP2C19 or CYP2S1 or CYP4F11 or CYP4Z1 or CYP4F12 or CYP4X1 or CYP4F8 or CYP2B6 or CYP2F1 or CYP2A13 or CYP2A7 or CYP2A6 or CYP3A7-CYP3A51P
   Evidence: PMID 8651708

20. MAR00950, EC 1.14.14.1
   arachidonate + H+ + NADPH + O2 -> 11,12-EET + H2O + NADP+  (cytosol)
   Genes: CYP3A43 or CYP2D6 or CYP3A5 or CYP2C18 or CYP2E1 or CYP2J2 or CYP19A1 or CYP1B1 or CYP2C9 or CYP2C8 or CYP1A1 or CYP1A2 or CYP4B1 or CYP2U1 or CYP3A4 or CYP3A7 or CYP2C19 or CYP2S1 or CYP4F11 or CYP4Z1 or CYP4F12 or CYP4X1 or CYP4F8 or CYP2B6 or CYP2F1 or CYP2A13 or CYP2A7 or CYP2A6 Closed in the default model.

21. MAR00953, EC 3.3.2.9, 3.3.2.10
   11,12-EET + H2O -> 11,12-DHET  (cytosol)
   Genes: EPHX2 or EPHX1

22. MAR01065, EC 1.1.1.35, 1.3.3.6, 2.3.1.154, 2.3.1.16, 3.1.2.2, 4.2.1.17, 5.1.99.4, 6.2.1.-
   11,12-EET + ATP + CoA + 2 H2O + NAD+ + O2 -> 9,10-epoxy-(6Z,12Z)-octadecadienoic acid + acetyl-CoA + AMP + H2O2 + NADH + PPi  (cytosol)
   Genes: ACAA1 or HSD17B10 or HADHA or ACOX3 or ACOT7 or ACOT8 or ACOT2 or ECHS1 or SLC27A1 or HSD17B4 or BAAT or HADHB or HADH or SLC27A2 or SLC27A3 or AASDH or ACOX1 or ACSF2 or SLC27A4 or ACAA2 or ACSF3 or ACOT4 or ACOT1 or AMACR

23. MAR01066, EC 1.1.1.35, 1.3.3.6, 2.3.1.154, 2.3.1.16, 3.1.2.2, 4.2.1.17, 5.1.99.4, 6.2.1.-
   9,10-epoxy-(6Z,12Z)-octadecadienoic acid + ATP + CoA + 2 H2O + NAD+ + O2 -> 7,8-epoxy-(4Z,10Z)-hexadecadienoic acid + acetyl-CoA + AMP + 2 H+ + H2O2 + NADH + PPi  (cytosol)
   Genes: ACAA1 or HSD17B10 or HADHA or ACOX3 or ACOT7 or ACOT8 or ACOT2 or ECHS1 or SLC27A1 or HSD17B4 or BAAT or HADHB or HADH or SLC27A2 or SLC27A3 or AASDH or ACOX1 or ACSF2 or SLC27A4 or ACAA2 or ACSF3 or ACOT4 or ACOT1 or AMACR

24. MAR01067, EC 1.1.1.35, 1.3.3.6, 2.3.1.154, 2.3.1.16, 3.1.2.2, 4.2.1.17, 5.1.99.4, 6.2.1.-
   7,8-epoxy-(4Z,10Z)-hexadecadienoic acid + ATP + CoA + 2 H2O + NAD+ + O2 -> 5,6-epoxy-(8Z)-tetradecenoic acid + acetyl-CoA + AMP + H2O2 + NADH + PPi  (cytosol)
   Genes: ACAA1 or HSD17B10 or HADHA or ACOX3 or ACOT7 or ACOT8 or ACOT2 or ECHS1 or SLC27A1 or HSD17B4 or BAAT or HADHB or HADH or SLC27A2 or SLC27A3 or AASDH or ACOX1 or ACSF2 or SLC27A4 or ACAA2 or ACSF3 or ACOT4 or ACOT1 or AMACR

25. MAR00951, EC 1.14.14.1
   arachidonate + FADH2 + O2 -> 11,12-EET + FAD + H2O  (cytosol)
   Genes: CYP3A43 or CYP2D6 or CYP3A5 or CYP2C18 or CYP2E1 or CYP2J2 or CYP19A1 or CYP1B1 or CYP2C9 or CYP2C8 or CYP1A1 or CYP1A2 or CYP4B1 or CYP2U1 or CYP3A4 or CYP3A7 or CYP2C19 or CYP2S1 or CYP4F11 or CYP4Z1 or CYP4F12 or CYP4X1 or CYP4F8 or CYP2B6 or CYP2F1 or CYP2A13 or CYP2A7 or CYP2A6 or CYP3A7-CYP3A51P
   Evidence: PMID 8651708 Closed in the default model.

26. MAR00954, EC 1.14.14.1
   arachidonate + H+ + NADPH + O2 -> 14,15-EET + H2O + NADP+  (cytosol)
   Genes: CYP3A43 or CYP2D6 or CYP3A5 or CYP2C18 or CYP2E1 or CYP2J2 or CYP19A1 or CYP1B1 or CYP2C9 or CYP2C8 or CYP1A1 or CYP1A2 or CYP4B1 or CYP2U1 or CYP3A4 or CYP3A7 or CYP2C19 or CYP2S1 or CYP4F11 or CYP4Z1 or CYP4F12 or CYP4X1 or CYP4F8 or CYP2B6 or CYP2F1 or CYP2A13 or CYP2A7 or CYP2A6 Closed in the default model.

27. MAR00957, EC 3.3.2.9, 3.3.2.10
   14,15-EET + H2O -> 14,15-DHET  (cytosol)
   Genes: EPHX2 or EPHX1

28. MAR01068, EC 1.1.1.35, 1.3.3.6, 2.3.1.154, 2.3.1.16, 3.1.2.2, 4.2.1.17, 5.1.99.4, 6.2.1.-
   14,15-EET + ATP + CoA + 2 H2O + NAD+ + O2 -> 12,13-epoxy-(6Z,9Z)-octadecadienoic acid + acetyl-CoA + AMP + H2O2 + NADH + PPi  (cytosol)
   Genes: ACAA1 or HSD17B10 or HADHA or ACOX3 or ACOT7 or ACOT8 or ACOT2 or ECHS1 or SLC27A1 or HSD17B4 or BAAT or HADHB or HADH or SLC27A2 or SLC27A3 or AASDH or ACOX1 or ACSF2 or SLC27A4 or ACAA2 or ACSF3 or ACOT4 or ACOT1 or AMACR

29. MAR01069, EC 1.1.1.35, 1.3.3.6, 2.3.1.154, 2.3.1.16, 3.1.2.2, 4.2.1.17, 5.1.99.4, 6.2.1.-
   12,13-epoxy-(6Z,9Z)-octadecadienoic acid + ATP + CoA + 2 H2O + NAD+ + O2 -> 10,11-epoxy-(4Z,7Z)-hexadecadienoic acid + acetyl-CoA + AMP + 2 H+ + H2O2 + NADH + PPi  (cytosol)
   Genes: ACAA1 or HSD17B10 or HADHA or ACOX3 or ACOT7 or ACOT8 or ACOT2 or ECHS1 or SLC27A1 or HSD17B4 or BAAT or HADHB or HADH or SLC27A2 or SLC27A3 or AASDH or ACOX1 or ACSF2 or SLC27A4 or ACAA2 or ACSF3 or ACOT4 or ACOT1 or AMACR

30. MAR01070, EC 1.1.1.35, 1.3.3.6, 2.3.1.154, 2.3.1.16, 3.1.2.2, 4.2.1.17, 5.1.99.4, 6.2.1.-
   10,11-epoxy-(4Z,7Z)-hexadecadienoic acid + ATP + CoA + H+ + 2 H2O + NAD+ + O2 -> 8,9-epoxy-(5Z)-tetradecenoic acid + acetyl-CoA + AMP + H2O2 + NADH + PPi  (cytosol)
   Genes: ACAA1 or HSD17B10 or HADHA or ACOX3 or ACOT7 or ACOT8 or ACOT2 or ECHS1 or SLC27A1 or HSD17B4 or BAAT or HADHB or HADH or SLC27A2 or SLC27A3 or AASDH or ACOX1 or ACSF2 or SLC27A4 or ACAA2 or ACSF3 or ACOT4 or ACOT1 or AMACR

31. MAR00955, EC 1.14.14.1
   arachidonate + FADH2 + O2 -> 14,15-EET + FAD + H2O  (cytosol)
   Genes: CYP3A43 or CYP2D6 or CYP3A5 or CYP2C18 or CYP2E1 or CYP2J2 or CYP19A1 or CYP1B1 or CYP2C9 or CYP2C8 or CYP1A1 or CYP1A2 or CYP4B1 or CYP2U1 or CYP3A4 or CYP3A7 or CYP2C19 or CYP2S1 or CYP4F11 or CYP4Z1 or CYP4F12 or CYP4X1 or CYP4F8 or CYP2B6 or CYP2F1 or CYP2A13 or CYP2A7 or CYP2A6 or CYP3A7-CYP3A51P
   Evidence: PMID 8651708 Closed in the default model.

32. MAR00956, EC 1.14.14.1
   arachidonate + FADH2 + O2 -> 14,15-EET + FAD + H2O  (endoplasmic reticulum)
   Genes: CYP3A43 or CYP2D6 or CYP3A5 or CYP2C18 or CYP2E1 or CYP2J2 or CYP19A1 or CYP1B1 or CYP2C9 or CYP2C8 or CYP1A1 or CYP1A2 or CYP4B1 or CYP2U1 or CYP3A4 or CYP3A7 or CYP2C19 or CYP2S1 or CYP4F11 or CYP4Z1 or CYP4F12 or CYP4X1 or CYP4F8 or CYP2B6 or CYP2F1 or CYP2A13 or CYP2A7 or CYP2A6 or CYP3A7-CYP3A51P
   Evidence: PMID 8651708

33. MAR00958, EC 1.13.11.34
   arachidonate + O2 -> 5(S)-HPETE  (cytosol)
   Genes: ALOX5
   Evidence: PMID 3118366, 3164719, 3006030

34. MAR00959, EC 1.13.11.34
   5(S)-HPETE -> H2O + leukotriene A4  (cytosol)
   Genes: ALOX5
   Evidence: PMID 3164719, 3118366, 3006030 Closed in the default model.

35. MAR00960, EC 1.11.1.9
   5(S)-HPETE + 2 GSH -> 5(S)-HETE + GSSG + H2O  (cytosol)
   Genes: GPX7 or PRDX6 or GPX8 or GPX4 or GPX2 or GPX6 or GPX3 or GPX5 or GPX1 Closed in the default model.

36. MAR00961, EC 1.13.11.31
   5(S)-HETE + 2 H+ + O2 -> H2O + leukotriene B4  (cytosol)
   Genes: ALOX12
   Evidence: PMID 1326548, 7929234 Closed in the default model.

37. Carbonyl Reductase (NADPH), EC 1.1.1.184
   leukotriene B4 + NADP+ <-> 5-oxo-12-HETE + H+ + NADPH  (cytosol)
   Genes: CBR1 or CBR3
   Evidence: PMID 1326548, 7929234

38. MAR00979
   5-oxo-12-HETE <-> 5-oxo-6-trans-LTB4  (cytosol)
   Evidence: PMID 1326548, 7929234

39. Leukotriene-B4 20-Monooxygenase, EC 1.14.13.30
   H+ + leukotriene B4 + NADPH + O2 -> 5,12,20-TriHETE + H2O + NADP+  (cytosol)
   Evidence: PMID 10224163, 2377602, 9837935

40. MAR00969, EC 1.14.13.30
   5(S)-HETE + H+ + NADPH + O2 -> 20-hydroxy-5S-HETE + H2O + NADP+  (cytosol)
   Genes: CYP4F11 or CYP4F22 or CYP4F2 or CYP4F8 or CYP4F3
   Evidence: PMID 7929234, 1326548

41. MAR00971, EC 1.13.11.34
   5(S)-HETE + 2 H+ + O2 -> 5,15-DiHETE + H2O  (cytosol)
   Genes: ALOX5
   Evidence: PMID 1326548, 7929234

42. MAR00973, EC 1.1.1.184
   5(S)-HETE + NADP+ -> 5-oxo-ETE + H+ + NADPH  (cytosol)
   Genes: DHRS4 or CBR1 or CBR3
   Evidence: PMID 1326548, 7929234 Closed in the default model.

43. MAR00976, EC 1.13.11.31
   5-oxo-ETE + 2 H+ + O2 -> 5-oxo-12-HETE + H2O  (cytosol)
   Genes: ALOX12
   Evidence: PMID 7929234, 1326548 Closed in the default model.

44. Arachidonate 12-Lipoxygenase, EC 1.13.11.31
   2 5-oxo-ETE + O2 -> 2 5-oxo-12-HETE  (cytosol)
   Genes: ALOX12
   Evidence: PMID 1326548, 7929234 Closed in the default model.

45. MAR00963, EC 1.11.1.9
   5(S)-HPETE + 2 GSH -> 5(S)-HETE + GSSG + H2O  (mitochondria)
   Genes: GPX7 or PRDX6 or GPX8 or GPX4 or GPX2 or GPX6 or GPX3 or GPX5 or GPX1

46. MAR00964, EC 1.13.11.31
   5(S)-HETE + 2 H+ + O2 -> H2O + leukotriene B4  (mitochondria)
   Genes: ALOX12
   Evidence: PMID 1326548, 7929234 Closed in the default model.

47. Carbonyl Reductase (NADPH), EC 1.1.1.184
   leukotriene B4 + NADP+ <-> H+ + NADPH + 5-oxo-12-HETE  (mitochondria)
   Genes: DHRS4
   Evidence: PMID 1326548, 7929234

48. Carbonyl Reductase (NADPH), EC 1.1.1.184
   5(S)-HETE + NADP+ <-> H+ + NADPH + 5-oxo-ETE  (mitochondria)
   Genes: DHRS4
   Evidence: PMID 1326548, 7929234

49. Arachidonate 12-Lipoxygenase, EC 1.13.11.31
   O2 + 2 5-oxo-ETE -> 2 5-oxo-12-HETE  (mitochondria)
   Evidence: PMID 1326548, 7929234

50. MAR00967, EC 1.13.11.31
   5(S)-HETE + 2 H+ + O2 -> H2O + leukotriene B4  (endoplasmic reticulum)
   Genes: ALOX12
   Evidence: PMID 1326548, 7929234 Closed in the default model.

51. MAR00980, EC 1.1.1.184
   5,12-DiHETE + NADP+ -> 5-oxo-12-HETE + H+ + NADPH  (cytosol)
   Genes: DHRS4 or CBR1 or CBR3
   Evidence: PMID 7929234, 1326548 Closed in the default model.

52. MAR00981, EC 1.14.13.30
   5,12-DiHETE + H+ + NADPH + O2 -> 5,12,20-TriHETE + H2O + NADP+  (cytosol)
   Genes: CYP4F11 or CYP4F22 or CYP4F2 or CYP4F8 or CYP4F3
   Evidence: PMID 9837935, 2377602, 10224163 Closed in the default model.

53. MAR00983, EC 1.13.11.33
   arachidonate + O2 -> 15(S)-HPETE  (cytosol)
   Genes: ALOX15 or ALOX15B Closed in the default model.

54. MAR00991, EC 1.14.14.1
   15(S)-HPETE <-> 15H-11,12-EETA  (cytosol)
   Genes: CYP3A43 or CYP2D6 or CYP3A5 or CYP2C18 or CYP2E1 or CYP2J2 or CYP19A1 or CYP1B1 or CYP2C9 or CYP2C8 or CYP1A1 or CYP1A2 or CYP4B1 or CYP2U1 or CYP3A4 or CYP3A7 or CYP2C19 or CYP2S1 or CYP4F11 or CYP4Z1 or CYP4F12 or CYP4X1 or CYP4F8 or CYP2B6 or CYP2F1 or CYP2A13 or CYP2A7 or CYP2A6

55. MAR00992, EC 1.14.14.1
   11,12,15-THETA <-> 15H-11,12-EETA + H2O  (cytosol)
   Genes: CYP3A43 or CYP2D6 or CYP3A5 or CYP2C18 or CYP2E1 or CYP2J2 or CYP19A1 or CYP1B1 or CYP2C9 or CYP2C8 or CYP1A1 or CYP1A2 or CYP4B1 or CYP2U1 or CYP3A4 or CYP3A7 or CYP2C19 or CYP2S1 or CYP4F11 or CYP4Z1 or CYP4F12 or CYP4X1 or CYP4F8 or CYP2B6 or CYP2F1 or CYP2A13 or CYP2A7 or CYP2A6

56. MAR00993, EC 1.14.14.1
   11h-14,15-EETA <-> 15(S)-HPETE  (cytosol)
   Genes: CYP3A43 or CYP2D6 or CYP3A5 or CYP2C18 or CYP2E1 or CYP2J2 or CYP19A1 or CYP1B1 or CYP2C9 or CYP2C8 or CYP1A1 or CYP1A2 or CYP4B1 or CYP2U1 or CYP3A4 or CYP3A7 or CYP2C19 or CYP2S1 or CYP4F11 or CYP4Z1 or CYP4F12 or CYP4X1 or CYP4F8 or CYP2B6 or CYP2F1 or CYP2A13 or CYP2A7 or CYP2A6

57. MAR01010, EC 1.13.11.31
   14,15-DiHETE <-> 15(S)-HPETE  (cytosol)
   Genes: ALOX12
   Evidence: PMID 10224163

58. MAR01015, EC 1.13.11.34
   15(S)-HPETE + O2 -> 5,6-epoxytetraene + H2O2  (cytosol)
   Genes: ALOX5
   Evidence: PMID 9870464, 11323741 Closed in the default model.

59. MAR01020, EC 3.3.2.9, 3.3.2.10
   5,6-epoxytetraene + H2O -> lipoxin B4  (cytosol)
   Genes: EPHX2 or EPHX1
   Evidence: PMID 11323741, 9870464 Closed in the default model.

60. MAR01025, EC 3.3.2.9, 3.3.2.10
   5,6-epoxytetraene + H2O -> lipoxin A4  (cytosol)
   Genes: EPHX2 or EPHX1
   Evidence: PMID 9870464, 11323741 Closed in the default model.

61. MAR00985, EC 1.13.11.33
   arachidonate + O2 -> 15(S)-HPETE  (nucleus)
   Genes: ALOX15 or ALOX15B Closed in the default model.

62. MAR01016, EC 1.13.11.34
   15(S)-HPETE + O2 -> 5,6-epoxytetraene + H2O2  (nucleus)
   Genes: ALOX5
   Evidence: PMID 9870464, 11323741 Closed in the default model.

63. MAR01021, EC 3.3.2.9, 3.3.2.10
   5,6-epoxytetraene + H2O -> lipoxin B4  (nucleus)
   Genes: EPHX2 or EPHX1
   Evidence: PMID 11323741, 9870464 Closed in the default model.

64. MAR01026, EC 3.3.2.9, 3.3.2.10
   5,6-epoxytetraene + H2O <-> lipoxin A4  (nucleus)
   Genes: EPHX2 or EPHX1
   Evidence: PMID 9870464, 11323741

65. MAR00986, EC 1.13.11.33
   arachidonate + O2 -> 15(S)-HPETE  (endoplasmic reticulum)
   Genes: ALOX15 or ALOX15B

66. MAR01017, EC 1.13.11.34
   15(S)-HPETE + O2 -> 5,6-epoxytetraene + H2O2  (endoplasmic reticulum)
   Genes: ALOX5
   Evidence: PMID 9870464, 11323741

67. MAR01022, EC 3.3.2.9, 3.3.2.10
   5,6-epoxytetraene + H2O <-> lipoxin B4  (endoplasmic reticulum)
   Genes: EPHX2 or EPHX1
   Evidence: PMID 11323741, 9870464

68. MAR01027, EC 3.3.2.9, 3.3.2.10
   5,6-epoxytetraene + H2O <-> lipoxin A4  (endoplasmic reticulum)
   Genes: EPHX2 or EPHX1
   Evidence: PMID 9870464, 11323741

69. MAR00994, EC 1.14.14.1
   11,14,15-THETA <-> 11h-14,15-EETA + H2O  (cytosol)
   Genes: CYP3A43 or CYP2D6 or CYP3A5 or CYP2C18 or CYP2E1 or CYP2J2 or CYP19A1 or CYP1B1 or CYP2C9 or CYP2C8 or CYP1A1 or CYP1A2 or CYP4B1 or CYP2U1 or CYP3A4 or CYP3A7 or CYP2C19 or CYP2S1 or CYP4F11 or CYP4Z1 or CYP4F12 or CYP4X1 or CYP4F8 or CYP2B6 or CYP2F1 or CYP2A13 or CYP2A7 or CYP2A6

70. MAR00995, EC 1.14.99.1
   arachidonate + H+ + NADPH + O2 -> 15(R)-HETE + H2O + NADP+  (cytosol)
   Genes: PTGS2 or PTGS1

71. MAR00998, EC 1.13.11.34
   15(R)-HETE + O2 -> (5S,6S)-epoxy-(15R)-hydroxy-ETE + H2O  (cytosol)
   Genes: ALOX5
   Evidence: PMID 11323741, 11323741, 9870464

72. MAR01002, EC 3.3.2.9, 3.3.2.10
   (5S,6S)-epoxy-(15R)-hydroxy-ETE + H2O <-> 15-epi-lipoxin A4  (cytosol)
   Genes: EPHX2 or EPHX1
   Evidence: PMID 11323741, 9870464, 11323741

73. MAR01006, EC 3.3.2.9, 3.3.2.10
   (5S,6S)-epoxy-(15R)-hydroxy-ETE + H2O <-> 15-epi-lipoxin B4  (cytosol)
   Genes: EPHX2 or EPHX1
   Evidence: PMID 11323741, 11323741, 9870464

74. MAR00997, EC 1.14.99.1
   arachidonate + H+ + NADPH + O2 -> 15(R)-HETE + H2O + NADP+  (endoplasmic reticulum)
   Genes: PTGS2 or PTGS1

75. MAR01000, EC 1.13.11.34
   15(R)-HETE + O2 -> (5S,6S)-epoxy-(15R)-hydroxy-ETE + H2O  (endoplasmic reticulum)
   Genes: ALOX5
   Evidence: PMID 11323741, 11323741, 9870464

76. MAR01004, EC 3.3.2.9, 3.3.2.10
   (5S,6S)-epoxy-(15R)-hydroxy-ETE + H2O <-> 15-epi-lipoxin A4  (endoplasmic reticulum)
   Genes: EPHX2 or EPHX1
   Evidence: PMID 11323741, 9870464, 11323741

77. MAR01008, EC 3.3.2.9, 3.3.2.10
   (5S,6S)-epoxy-(15R)-hydroxy-ETE + H2O <-> 15-epi-lipoxin B4  (endoplasmic reticulum)
   Genes: EPHX2 or EPHX1
   Evidence: PMID 11323741, 11323741, 9870464

78. MAR01011, EC 1.13.11.31
   14,15-DiHETE -> 15(S)-HPETE  (nucleus)
   Genes: ALOX12
   Evidence: PMID 10224163 Closed in the default model.

79. MAR01013, EC 1.13.11.34
   14,15-DiHETE + 2 H+ + O2 -> H2O + lipoxin B4  (cytosol)
   Genes: ALOX5
   Evidence: PMID 9870464, 11323741 Closed in the default model.

80. MAR01014, EC 1.13.11.34
   14,15-DiHETE + 2 H+ + O2 -> H2O + lipoxin B4  (nucleus)
   Genes: ALOX5
   Evidence: PMID 9870464, 11323741 Closed in the default model.

81. MAR01029, EC 1.13.11.31
   arachidonate + O2 -> 12(S)-HPETE  (cytosol)
   Genes: ALOX12 Closed in the default model.

82. MAR01037, EC 1.13.11.31
   12(S)-HPETE + 2 GSH -> 12(S)-HETE + GSSG + H2O  (cytosol)
   Genes: ALOX12

83. MAR01040
   12(S)-HETE + NADP+ -> 12-oxoETE + H+ + NADPH  (cytosol)

84. MAR01071, EC 1.14.13.30
   12(S)-HETE + H+ + NADPH + O2 -> 12,20-diHETE + H2O + NADP+  (cytosol)
   Genes: CYP4F11 or CYP4F22 or CYP4F2 or CYP4F8 or CYP4F3
   Evidence: PMID 3040745

85. MAR01073, EC 1.13.11.31
   12(S)-HETE + 2 H+ + O2 -> 11,12-dihydroxy-(5E,7E,9E,14Z)-eicosatetraenoate + H2O  (cytosol)
   Genes: ALOX12

86. MAR01074, EC 1.3.1.-
   12(S)-HETE + H+ + NADH <-> 12-hetre + NAD+  (cytosol)
   Genes: PTGR1 or HSD17B12 or TECRL

87. MAR01075, EC 1.13.11.34
   12(S)-HETE + 2 H+ + O2 -> H2O + leukotriene B4  (cytosol)
   Genes: ALOX5
   Evidence: PMID 9837935, 2377602, 10224163 Closed in the default model.

88. MAR01041, EC 5.4.4.-
   12(S)-HPETE <-> hepoxilin B3  (cytosol)

89. MAR01042
   H2O + hepoxilin B3 <-> trioxilin B3  (cytosol)

90. MAR01043, EC 1.11.1.9
   12(S)-HPETE <-> hepoxilin A3  (cytosol)
   Genes: GPX7 or PRDX6 or GPX8 or GPX4 or GPX2 or GPX6 or GPX3 or GPX5 or GPX1
   Evidence: PMID 9837935, 3942774, 2377602, 10224163

91. MAR01050, EC 2.5.1.18
   GSH + hepoxilin A3 <-> hepoxilin A3-c  (cytosol)
   Genes: MGST1 or GSTO2 or GSTP1 or MGST2 or GSTT2 or GSTZ1 or GSTT2B or GSTM1 or GSTM5 or GSTM3 or MGST3 or PTGES or GSTO1 or HPGDS or GSTM4 or GSTA4 or GSTA3 or GSTA5 or GSTK1 or GSTM2 or GSTA1 or GSTA2
   Evidence: PMID 9755286

92. MAR01055, EC 3.3.2.9, 3.3.2.10
   H2O + hepoxilin A3 <-> trioxilin A3  (cytosol)
   Genes: EPHX2 or EPHX1
   Evidence: PMID 3942774

93. MAR01059, EC 1.14.13.30
   H+ + hepoxilin A3 + NADPH + O2 -> 20-OH-hepoxilin A3 + H2O + NADP+  (cytosol)
   Genes: CYP4F11 or CYP4F22 or CYP4F2 or CYP4F8 or CYP4F3
   Evidence: PMID 9837935, 2377602, 10224163

94. MAR01030, EC 1.13.11.31
   arachidonate + O2 -> 12(S)-HPETE  (extracellular)
   Genes: ALOX12 Closed in the default model.

95. MAR01045, EC 1.11.1.9
   12(S)-HPETE <-> hepoxilin A3  (extracellular)
   Genes: GPX7 or PRDX6 or GPX8 or GPX4 or GPX2 or GPX6 or GPX3 or GPX5 or GPX1
   Evidence: PMID 9837935, 3942774, 2377602, 10224163

96. MAR01033, EC 1.13.11.31
   arachidonate + O2 -> 12(S)-HPETE  (endoplasmic reticulum)
   Genes: ALOX12

97. MAR01039, EC 1.13.11.31
   12(S)-HPETE + 2 GSH -> 12(S)-HETE + GSSG + H2O  (endoplasmic reticulum)
   Genes: ALOX12

98. MAR01072, EC 1.14.13.30
   12(S)-HETE + H+ + NADPH + O2 -> 12,20-diHETE + H2O + NADP+  (endoplasmic reticulum)
   Genes: CYP4F11 or CYP4F22 or CYP4F2 or CYP4F8 or CYP4F3
   Evidence: PMID 3040745

99. MAR01077, EC 1.13.11.34
   12(S)-HETE + 2 H+ + O2 -> H2O + leukotriene B4  (endoplasmic reticulum)
   Genes: ALOX5
   Evidence: PMID 9837935, 2377602, 10224163 Closed in the default model.

100. MAR01049, EC 1.11.1.9
   12(S)-HPETE <-> hepoxilin A3  (endoplasmic reticulum)
   Genes: GPX7 or PRDX6 or GPX8 or GPX4 or GPX2 or GPX6 or GPX3 or GPX5 or GPX1
   Evidence: PMID 9837935, 3942774, 2377602, 10224163

101. MAR01057, EC 3.3.2.9, 3.3.2.10
   H2O + hepoxilin A3 <-> trioxilin A3  (endoplasmic reticulum)
   Genes: EPHX2 or EPHX1
   Evidence: PMID 3942774

102. MAR01061, EC 1.14.13.30
   H+ + hepoxilin A3 + NADPH + O2 -> 20-OH-hepoxilin A3 + H2O + NADP+  (endoplasmic reticulum)
   Genes: CYP4F11 or CYP4F22 or CYP4F2 or CYP4F8 or CYP4F3
   Evidence: PMID 9837935, 2377602, 10224163

103. MAR01062, EC 1.13.11.31
   arachidonate + O2 -> 8(S)-HPETE  (cytosol)
   Genes: ALOX12

104. MAR01063, EC 1.13.11.31
   8(S)-HPETE + 2 GSH -> 8(S)-HETE + GSSG + H2O  (cytosol)
   Genes: ALOX12

105. MAR01064, EC 1.13.11.31
   arachidonate + O2 -> (11R)-HPETE  (cytosol)
   Genes: ALOX12

106. MAR03015, EC 3.1.2.2, 3.1.2.22
   arachidonyl-CoA + H2O -> arachidonate + CoA + H+  (peroxisome)
   Genes: ACOT7 or ACOT2 or PPT1 or BAAT or ACOT4 or ACOT1 or ACOT6 or PPT2 or EGFL8
   Evidence: PMID 10092594, 6151837 Closed in the default model.

107. MAR00987, EC 1.13.11.33
   arachidonate + O2 -> 15(S)-HPETE  (peroxisome)
   Genes: ALOX15 or ALOX15B

108. MAR01018, EC 1.13.11.34
   15(S)-HPETE + O2 -> 5,6-epoxytetraene + H2O2  (peroxisome)
   Genes: ALOX5
   Evidence: PMID 9870464, 11323741

109. MAR01023, EC 3.3.2.9, 3.3.2.10
   5,6-epoxytetraene + H2O <-> lipoxin B4  (peroxisome)
   Genes: EPHX2 or EPHX1
   Evidence: PMID 11323741, 9870464

110. MAR01028, EC 3.3.2.9, 3.3.2.10
   5,6-epoxytetraene + H2O <-> lipoxin A4  (peroxisome)
   Genes: EPHX2 or EPHX1
   Evidence: PMID 9870464, 11323741

111. MAR00996, EC 1.14.99.1
   arachidonate + H+ + NADPH + O2 -> 15(R)-HETE + H2O + NADP+  (peroxisome)
   Genes: PTGS2 or PTGS1

112. MAR00999, EC 1.13.11.34
   15(R)-HETE + O2 -> (5S,6S)-epoxy-(15R)-hydroxy-ETE + H2O  (peroxisome)
   Genes: ALOX5
   Evidence: PMID 11323741, 11323741, 9870464

113. MAR01003, EC 3.3.2.9, 3.3.2.10
   (5S,6S)-epoxy-(15R)-hydroxy-ETE + H2O <-> 15-epi-lipoxin A4  (peroxisome)
   Genes: EPHX2 or EPHX1
   Evidence: PMID 11323741, 9870464, 11323741

114. MAR01007, EC 3.3.2.9, 3.3.2.10
   (5S,6S)-epoxy-(15R)-hydroxy-ETE + H2O <-> 15-epi-lipoxin B4  (peroxisome)
   Genes: EPHX2 or EPHX1
   Evidence: PMID 11323741, 11323741, 9870464

115. MAR01034, EC 1.13.11.31
   arachidonate + O2 -> 12(S)-HPETE  (peroxisome)
   Genes: ALOX12

116. MAR01048, EC 1.11.1.9
   12(S)-HPETE <-> hepoxilin A3  (peroxisome)
   Genes: GPX7 or PRDX6 or GPX8 or GPX4 or GPX2 or GPX6 or GPX3 or GPX5 or GPX1
   Evidence: PMID 9837935, 3942774, 2377602, 10224163

117. MAR01054, EC 2.5.1.18
   GSH + hepoxilin A3 <-> hepoxilin A3-c  (peroxisome)
   Genes: MGST1 or GSTO2 or GSTP1 or MGST2 or GSTT2 or GSTZ1 or GSTT2B or GSTM1 or GSTM5 or GSTM3 or MGST3 or PTGES or GSTO1 or HPGDS or GSTM4 or GSTA4 or GSTA3 or GSTA5 or GSTK1 or GSTM2 or GSTA1 or GSTA2
   Evidence: PMID 9755286

118. MAR01058, EC 3.3.2.9, 3.3.2.10
   H2O + hepoxilin A3 <-> trioxilin A3  (peroxisome)
   Genes: EPHX2 or EPHX1
   Evidence: PMID 3942774

Genes: CYP3A43, CYP2D6, CYP3A5, CYP2C18, CYP2E1, CYP2J2, CYP19A1, CYP1B1, CYP2C9, CYP2C8, CYP1A1, CYP1A2, CYP4B1, CYP2U1, CYP3A4, CYP3A7, CYP2C19, CYP2S1, CYP4F11, CYP4Z1, CYP4F12, CYP4X1, CYP4F8, CYP2B6, CYP2F1, CYP2A13, CYP2A7, CYP2A6, CYP3A7-CYP3A51P, CYP4A22, CYP4A11, EPHX2, EPHX1, ALOX5, GPX7, PRDX6, GPX8, GPX4, GPX2, GPX6, GPX3, GPX5, GPX1, ALOX12, CYP4F22, CYP4F2, CYP4F3, DHRS4, CBR1, CBR3, ALOX15, ALOX15B, PTGS2, PTGS1, MGST1, GSTO2, GSTP1, MGST2, GSTT2, GSTZ1, GSTT2B, GSTM1, GSTM5, GSTM3, MGST3, PTGES, GSTO1, HPGDS, GSTM4, GSTA4, GSTA3, GSTA5, GSTK1, GSTM2, GSTA1, GSTA2, ACAA1, HSD17B10, HADHA, ACOX3, ACOT7, ACOT8, ACOT2, ECHS1, SLC27A1, HSD17B4, BAAT, HADHB, HADH, SLC27A2, SLC27A3, AASDH, ACOX1, ACSF2, SLC27A4, ACAA2, ACSF3, ACOT4, ACOT1, AMACR, PTGR1, HSD17B12, TECRL, PPT1, ACOT6, PPT2, EGFL8